Vitamin B6 metabolism in Lacticaseibacillus paracasei N1115
Subsystem of Lactobacillus paracasei N1115 (Tjmoutinho/Lactobacillus), a genome-scale metabolic model of Lacticaseibacillus paracasei N1115. It holds 6 reactions and 4 genes.
The model file names no subsystems; reactions are grouped by the subsystem or pathway that their identifiers have in BiGG, VMH, KEGG or MetaCyc, so a group may be only a fragment of its pathway.

reaction | equation | compartment | EC | gene rule | PMID
D-erythrose 4-phosphate:NAD+ oxidoreductase | H2O + NAD + D-Erythrose4-phosphate → NADH + 2 H+ + 4-Phosphoerythronate | cytosol | 1.2.1.72 | 1446494_._3_._peg_._1826 | -
ATP:pyridoxal 5'-phosphotransferase | ATP + Pyridoxal ⇌ ADP + Pyridoxal phosphate + H+ | cytosol | 2.7.1.35 | 1446494_._3_._peg_._412 or 1446494_._3_._peg_._597 | -
O-Phospho-4-hydroxy-L-threonine phospho-lyase (adding water) | H2O + 4-(Phosphonooxy)-threonine → Phosphate + 4-Hydroxy-L-threonine | cytosol | 4.2.3.1 | 1446494_._3_._peg_._596 | -
ATP:pyridoxine 5'-phosphotransferase | ATP + Pyridoxol ⇌ ADP + H+ + Pyridoxine phosphate | cytosol | 2.7.1.-, 2.7.1.35 | 1446494_._3_._peg_._412 or 1446494_._3_._peg_._597 | -
ATP:pyridoxal 5'-phosphotransferase | ATP + PM ⇌ ADP + H+ + Pyridoxamine phosphate | cytosol | 2.7.1.35 | 1446494_._3_._peg_._412 or 1446494_._3_._peg_._597 | -
Pyridoxal 5-phosphate synthase | L-Glutamine + Glyceraldehyde3-phosphate + D-Ribulose5-phosphate → 3 H2O + Phosphate + Pyridoxal phosphate + L-Glutamate + H+ | cytosol | - | - | -